Path2Models BMID000000142511: Glycosaminoglycan degradation
Organism: Escherichia coli (strain ATCC 9637 / CCM 2024 / DSM 1116 / NCIMB 8666 / NRRL B-766 / W)
1 reaction and 1 gene.
The model assigns no subsystems; reactions are grouped by the KEGG pathway of their KEGG reaction, so a group may be only a fragment of its pathway. Arrows are two-way because the pipeline did not curate directions.

- H2O + MNXM9339 ⇌ D-glucopyranuronate + MNXM9322 in the intracellular. MNXR17580_i (EC 3.2.1.31), encoded by WFL_08730.